A KEGG organism pathway
Organism: Arthrobacter sp. ZXY-2 (Prokaryotes > Bacteria > Actinomycetota > Arthrobacter)
Projected from a reference pathway through KEGG orthologs, so not all of it need apply to this organism.

## Reaction sequence 1
1. 5-Phospho-alpha-D-ribose 1-diphosphate + L-Glutamine => 5-Phosphoribosylamine. 5-Phosphoribosylamine + Diphosphate + L-Glutamate <=> L-Glutamine + 5-Phospho-alpha-D-ribose 1-diphosphate + H2O (R01072, EC 2.4.2.14). Catalysed by amidophosphoribosyltransferase: purF (ARZXY2_232).
2. 5-Phosphoribosylamine => 5'-Phosphoribosylglycinamide. ATP + 5-Phosphoribosylamine + Glycine <=> ADP + Orthophosphate + 5'-Phosphoribosylglycinamide (R04144, EC 6.3.4.13). Catalysed by phosphoribosylamine---glycine ligase: purD (ARZXY2_345).
3. 5'-Phosphoribosylglycinamide => 5'-Phosphoribosyl-N-formylglycinamide. 10-Formyltetrahydrofolate + 5'-Phosphoribosylglycinamide <=> Tetrahydrofolate + 5'-Phosphoribosyl-N-formylglycinamide (R04325, EC 2.1.2.2). Catalysed by phosphoribosylglycinamide formyltransferase 1: purN (ARZXY2_2813).
4. 5'-Phosphoribosyl-N-formylglycinamide => 2-(Formamido)-N1-(5'-phosphoribosyl)acetamidine. ATP + 5'-Phosphoribosyl-N-formylglycinamide + L-Glutamine + H2O <=> ADP + Orthophosphate + 2-(Formamido)-N1-(5'-phosphoribosyl)acetamidine + L-Glutamate (R04463, EC 6.3.5.3). Catalysed by phosphoribosylformylglycinamidine synthase subunit PurS: purL (ARZXY2_3336); phosphoribosylformylglycinamidine synthase subunit PurQ / glutaminase: purL (ARZXY2_3337); phosphoribosylformylglycinamidine synthase subunit PurL: purL (ARZXY2_3338).
5. 2-(Formamido)-N1-(5'-phosphoribosyl)acetamidine => Aminoimidazole ribotide. ATP + 2-(Formamido)-N1-(5'-phosphoribosyl)acetamidine <=> ADP + Orthophosphate + Aminoimidazole ribotide (R04208, EC 6.3.3.1). Catalysed by phosphoribosylformylglycinamidine cyclo-ligase: purM (ARZXY2_231).
6. Aminoimidazole ribotide => 5-Carboxyamino-1-(5-phospho-D-ribosyl)imidazole. ATP + Aminoimidazole ribotide + HCO3- <=> ADP + Orthophosphate + 5-Carboxyamino-1-(5-phospho-D-ribosyl)imidazole (R07404, EC 6.3.4.18). Catalysed by 5-(carboxyamino)imidazole ribonucleotide synthase: purK (ARZXY2_2710).
7. 5-Carboxyamino-1-(5-phospho-D-ribosyl)imidazole <=> 1-(5-Phospho-D-ribosyl)-5-amino-4-imidazolecarboxylate (R07405, EC 5.4.99.18). Catalysed by 5-(carboxyamino)imidazole ribonucleotide mutase: purE (ARZXY2_2711).
8. 1-(5-Phospho-D-ribosyl)-5-amino-4-imidazolecarboxylate <=> 1-(5'-Phosphoribosyl)-5-amino-4-(N-succinocarboxamide)-imidazole. ATP + 1-(5-Phospho-D-ribosyl)-5-amino-4-imidazolecarboxylate + L-Aspartate <=> ADP + Orthophosphate + 1-(5'-Phosphoribosyl)-5-amino-4-(N-succinocarboxamide)-imidazole (R04591, EC 6.3.2.6). Catalysed by phosphoribosylaminoimidazole-succinocarboxamide synthase: purC (ARZXY2_346).
9. 1-(5'-Phosphoribosyl)-5-amino-4-(N-succinocarboxamide)-imidazole <=> 1-(5'-Phosphoribosyl)-5-amino-4-imidazolecarboxamide. 1-(5'-Phosphoribosyl)-5-amino-4-(N-succinocarboxamide)-imidazole <=> Fumarate + 1-(5'-Phosphoribosyl)-5-amino-4-imidazolecarboxamide (R04559, EC 4.3.2.2). Catalysed by adenylosuccinate lyase: purB (ARZXY2_4190).
10. 1-(5'-Phosphoribosyl)-5-amino-4-imidazolecarboxamide => 1-(5'-Phosphoribosyl)-5-formamido-4-imidazolecarboxamide. 10-Formyltetrahydrofolate + 1-(5'-Phosphoribosyl)-5-amino-4-imidazolecarboxamide <=> Tetrahydrofolate + 1-(5'-Phosphoribosyl)-5-formamido-4-imidazolecarboxamide (R04560, EC 2.1.2.3). Catalysed by phosphoribosylaminoimidazolecarboxamide formyltransferase / IMP cyclohydrolase: purH (ARZXY2_2808).
11. 1-(5'-Phosphoribosyl)-5-formamido-4-imidazolecarboxamide <=> IMP. IMP + H2O <=> 1-(5'-Phosphoribosyl)-5-formamido-4-imidazolecarboxamide (R01127, EC 3.5.4.10). Catalysed by phosphoribosylaminoimidazolecarboxamide formyltransferase / IMP cyclohydrolase: purH.

## Reaction sequence 2
1. IMP => Xanthosine 5'-phosphate. IMP + NAD+ + H2O <=> Xanthosine 5'-phosphate + NADH + H+ (R01130, EC 1.1.1.205). Catalysed by IMP dehydrogenase: guaB (ARZXY2_809), guaB (ARZXY2_811).
2. Xanthosine 5'-phosphate => GMP. ATP + Xanthosine 5'-phosphate + Ammonia <=> AMP + Diphosphate + GMP (R01230, EC 6.3.5.2). Catalysed by GMP synthase (glutamine-hydrolysing): ARZXY2_314, ARZXY2_819, ARZXY2_1504, guaA (ARZXY2_4798). Alternatively: ATP + Xanthosine 5'-phosphate + L-Glutamine + H2O <=> AMP + Diphosphate + GMP + L-Glutamate (R01231, EC 6.3.5.2). Catalysed by GMP synthase (glutamine-hydrolysing): ARZXY2_314, ARZXY2_819, ARZXY2_1504, guaA.
3. GMP <=> GDP. ATP + GMP <=> ADP + GDP (R00332, EC 2.7.4.8). Catalysed by guanylate kinase: gmk (ARZXY2_1704).
4. GDP <=> GTP. ATP + GDP <=> ADP + GTP (R00330, EC 2.7.4.6). Catalysed by nucleoside-diphosphate kinase: ndk (ARZXY2_1599).

## Reaction sequence 3
1. IMP => N6-(1,2-Dicarboxyethyl)-AMP. GTP + IMP + L-Aspartate <=> GDP + Orthophosphate + N6-(1,2-Dicarboxyethyl)-AMP (R01135, EC 6.3.4.4). Catalysed by adenylosuccinate synthase: purA (ARZXY2_3385).
2. N6-(1,2-Dicarboxyethyl)-AMP => AMP. N6-(1,2-Dicarboxyethyl)-AMP <=> Fumarate + AMP (R01083, EC 4.3.2.2). Catalysed by adenylosuccinate lyase: purB.
3. AMP <=> ADP. ATP + AMP <=> 2 ADP (R00127, EC 2.7.4.3). Catalysed by adenylate kinase: adk (ARZXY2_747), adk (ARZXY2_305).
4. ADP <=> ATP. ATP + NDP <=> ADP + Nucleoside triphosphate (R00331, EC 2.7.4.6). Catalysed by nucleoside-diphosphate kinase: ndk.

## Reaction sequence 4
1. ADP => dADP. dADP + Thioredoxin disulfide + H2O <=> Thioredoxin + ADP (R02017, EC 1.17.4.1). Catalysed by ribonucleoside-diphosphate reductase alpha chain: nrdE (ARZXY2_1632); ribonucleoside-diphosphate reductase beta chain: nrdF (ARZXY2_1633).
2. dADP <=> dATP. ATP + dADP <=> ADP + dATP (R01137, EC 2.7.4.6). Catalysed by nucleoside-diphosphate kinase: ndk.
3. New starting compound: GDP => dGDP. dGDP + Thioredoxin disulfide + H2O <=> GDP + Thioredoxin (R02019, EC 1.17.4.1). Catalysed by ribonucleoside-diphosphate reductase alpha chain: nrdE; ribonucleoside-diphosphate reductase beta chain: nrdF.
4. dGDP <=> dGTP. ATP + dGDP <=> ADP + dGTP (R01857, EC 2.7.4.6). Catalysed by nucleoside-diphosphate kinase: ndk.
5. New starting compound: CDP => dCDP. dCDP + Thioredoxin disulfide + H2O <=> Thioredoxin + CDP (R02024, EC 1.17.4.1). Catalysed by ribonucleoside-diphosphate reductase alpha chain: nrdE; ribonucleoside-diphosphate reductase beta chain: nrdF.
6. dCDP => dCTP. ATP + dCDP <=> ADP + dCTP (R02326, EC 2.7.4.6). Catalysed by nucleoside-diphosphate kinase: ndk.
7. New starting compound: UDP => dUDP. dUDP + Thioredoxin disulfide + H2O <=> Thioredoxin + UDP (R02018, EC 1.17.4.1). Catalysed by ribonucleoside-diphosphate reductase alpha chain: nrdE; ribonucleoside-diphosphate reductase beta chain: nrdF.
8. dUDP => dUTP. ATP + dUDP <=> ADP + dUTP (R02331, EC 2.7.4.6). Catalysed by nucleoside-diphosphate kinase: ndk.

## Reaction sequence 5 (genes listed for only part of it)
1. Xanthine => Urate. Reaction R02103 or R02107. No gene is listed for this step.
2. Urate => 5-Hydroxyisourate. Urate + Oxygen + H2O <=> 5-Hydroxyisourate + Hydrogen peroxide (R02106, EC 1.7.3.3). Catalysed by urate oxidase: ARZXY2_326.
3. 5-Hydroxyisourate => 5-Hydroxy-2-oxo-4-ureido-2,5-dihydro-1H-imidazole-5-carboxylate. 5-Hydroxyisourate + H2O <=> 5-Hydroxy-2-oxo-4-ureido-2,5-dihydro-1H-imidazole-5-carboxylate (R06601, EC 3.5.2.17). Catalysed by 5-hydroxyisourate hydrolase: uraH (ARZXY2_234).
4. 5-Hydroxy-2-oxo-4-ureido-2,5-dihydro-1H-imidazole-5-carboxylate => (S)-Allantoin. 5-Hydroxy-2-oxo-4-ureido-2,5-dihydro-1H-imidazole-5-carboxylate <=> (S)-Allantoin + CO2 (R06604, EC 4.1.1.97). Catalysed by 2-oxo-4-hydroxy-4-carboxy-5-ureidoimidazoline decarboxylase: hpxQ (ARZXY2_235).
5. (S)-Allantoin <=> Allantoate. (S)-Allantoin + H2O <=> Allantoate (R02425, EC 3.5.2.5). Catalysed by allantoinase: allB (ARZXY2_249).
6. Allantoate <=> Urea. Reaction R02422. No gene is listed for this step.

## Reaction sequence 6 (genes listed for only part of it)
1. AMP => IMP. Reaction R00181. No gene is listed for this step.
2. IMP => Inosine. IMP + H2O <=> Inosine + Orthophosphate (R01126, EC 3.1.3.5). Catalysed by 5'-nucleotidase: ARZXY2_3163; 5'-nucleotidase: nagD (ARZXY2_3392).
3. From the substrate of step 1: AMP => Adenosine. AMP + H2O <=> Adenosine + Orthophosphate (R00183, EC 3.1.3.5). Catalysed by 5'-nucleotidase: ARZXY2_3163; 5'-nucleotidase: nagD.
4. Adenosine => Inosine. Adenosine + H2O <=> Inosine + Ammonia (R01560, EC 3.5.4.4). Catalysed by adenosine deaminase: add (ARZXY2_2753); purine-nucleoside/S-methyl-5'-thioadenosine phosphorylase / adenosine deaminase: yfiH (ARZXY2_2270).
5. Inosine <=> Hypoxanthine. Inosine + Orthophosphate <=> Hypoxanthine + alpha-D-Ribose 1-phosphate (R01863, EC 2.4.2.1). Catalysed by purine-nucleoside phosphorylase: punA (ARZXY2_2634); purine-nucleoside/S-methyl-5'-thioadenosine phosphorylase / adenosine deaminase: yfiH.
6. Hypoxanthine => Xanthine. Reaction R01768 or R01769. No gene is listed for this step.
7. Xanthine => Urate. Reaction R02103 or R02107. No gene is listed for this step.

## Reaction sequence 7 (genes listed for only part of it)
1. GMP => Guanosine. GMP + H2O <=> Guanosine + Orthophosphate (R01227, EC 3.1.3.5). Catalysed by 5'-nucleotidase: ARZXY2_3163; 5'-nucleotidase: nagD.
2. Guanosine <=> Guanine. Guanosine + Orthophosphate <=> Guanine + alpha-D-Ribose 1-phosphate (R02147, EC 2.4.2.1). Catalysed by purine-nucleoside phosphorylase: punA; purine-nucleoside/S-methyl-5'-thioadenosine phosphorylase / adenosine deaminase: yfiH.
3. Guanine => Xanthine. Guanine + H2O <=> Xanthine + Ammonia (R01676, EC 3.5.4.3). Catalysed by guanine deaminase: guaD (ARZXY2_330), guaD (ARZXY2_2418).
4. Xanthine => Urate. Reaction R02103 or R02107. No gene is listed for this step.

## Further reactions
D-Ribose 5-phosphate => 5-Phospho-alpha-D-ribose 1-diphosphate. ATP + D-Ribose 5-phosphate <=> AMP + 5-Phospho-alpha-D-ribose 1-diphosphate (R01049, EC 2.7.6.1). Catalysed by ribose-phosphate pyrophosphokinase: prsA (ARZXY2_2679).
Adenine => Hypoxanthine. Adenine + H2O <=> Hypoxanthine + Ammonia (R01244, EC 3.5.4.2). Catalysed by adenine deaminase: add (ARZXY2_2881).
Hypoxanthine => IMP. IMP + Diphosphate <=> Hypoxanthine + 5-Phospho-alpha-D-ribose 1-diphosphate (R01132, EC 2.4.2.8). Catalysed by hypoxanthine phosphoribosyltransferase: hprT (ARZXY2_3780).
Adenine <=> Deoxyadenosine. Deoxyadenosine + Orthophosphate <=> Adenine + 2-Deoxy-D-ribose 1-phosphate (R02557, EC 2.4.2.1). Catalysed by purine-nucleoside phosphorylase: punA.
dAMP <=> dADP. ATP + dAMP <=> ADP + dADP (R01547, EC 2.7.4.3). Catalysed by adenylate kinase: adk.
dAMP <=> Deoxyadenosine. dAMP + H2O <=> Deoxyadenosine + Orthophosphate (R02088, EC 3.1.3.5, 3.1.3.89). Catalysed by 5'-nucleotidase: ARZXY2_3163; 5'-nucleotidase: nagD; 5'-nucleotidase: ARZXY2_1341.
Deoxyadenosine => Deoxyinosine. Deoxyadenosine + H2O <=> Deoxyinosine + Ammonia (R02556, EC 3.5.4.4). Catalysed by adenosine deaminase: add.
Deoxyinosine <=> Hypoxanthine. Deoxyinosine + Orthophosphate <=> Hypoxanthine + 2-Deoxy-D-ribose 1-phosphate (R02748, EC 2.4.2.1). Catalysed by purine-nucleoside phosphorylase: punA.
Inosine => Hypoxanthine. Inosine + H2O <=> Hypoxanthine + D-Ribose (R01770, EC 3.2.2.2). Catalysed by inosine/uridine nucleosidase: iunH (ARZXY2_105).
Adenosine <=> Adenine. Adenosine + Orthophosphate <=> Adenine + alpha-D-Ribose 1-phosphate (R01561, EC 2.4.2.1). Catalysed by purine-nucleoside phosphorylase: punA; purine-nucleoside/S-methyl-5'-thioadenosine phosphorylase / adenosine deaminase: yfiH.
Xanthine => Xanthosine 5'-phosphate. Xanthosine 5'-phosphate + Diphosphate <=> Xanthine + 5-Phospho-alpha-D-ribose 1-diphosphate (R02142, EC 2.4.2.8). Catalysed by hypoxanthine phosphoribosyltransferase: hprT.
Xanthosine 5'-phosphate => Xanthosine. Xanthosine 5'-phosphate + H2O <=> Xanthosine + Orthophosphate (R02719, EC 3.1.3.5). Catalysed by 5'-nucleotidase: ARZXY2_3163; 5'-nucleotidase: nagD.
Xanthosine <=> Xanthine. Xanthosine + Orthophosphate <=> Xanthine + alpha-D-Ribose 1-phosphate (R02297, EC 2.4.2.1). Catalysed by purine-nucleoside phosphorylase: punA.
(S)-Allantoin <=> (R)(-)-Allantoin (R03925, EC 5.1.99.3). Catalysed by allantoin racemase: ARZXY2_339, ARZXY2_4098, ARZXY2_4606.
(S)-Ureidoglycine => (S)-Ureidoglycolate. (S)-Ureidoglycine + H2O <=> (S)-Ureidoglycolate + Ammonia (R05554, EC 3.5.3.26). Catalysed by (S)-ureidoglycine aminohydrolase: ARZXY2_320.
Urea => HCO3- + Ammonia. Urea + 2 H2O <=> HCO3- + 2 Ammonia (R13420, EC 3.5.1.5). Catalysed by urease subunit alpha: ureC (ARZXY2_3690); urease subunit beta: ureB (ARZXY2_3691); urease subunit gamma: ureA (ARZXY2_3692).
ADP => P1,P4-Bis(5'-adenosyl)tetraphosphate. ADP + ATP <=> Orthophosphate + P1,P4-Bis(5'-adenosyl)tetraphosphate (R00126, EC 2.7.7.53). Catalysed by ATP adenylyltransferase: ARZXY2_1657.
ATP => 3',5'-Cyclic AMP. ATP <=> 3',5'-Cyclic AMP + Diphosphate (R00089, EC 4.6.1.1). Catalysed by adenylate cyclase: ARZXY2_2614.
3',5'-Cyclic AMP => AMP. 3',5'-Cyclic AMP + H2O <=> AMP (R00191, EC 3.1.4.53). Catalysed by 3',5'-cyclic-AMP phosphodiesterase: ARZXY2_3307.
Guanine => GMP. GMP + Diphosphate <=> Guanine + 5-Phospho-alpha-D-ribose 1-diphosphate (R01229, EC 2.4.2.8). Catalysed by hypoxanthine phosphoribosyltransferase: hprT.
dGTP => dGMP. dGTP + H2O <=> dGMP + Diphosphate (R01855, EC 3.6.1.-). Catalysed by XTP/dITP diphosphohydrolase: rdgB (ARZXY2_1123).
dGMP <=> Deoxyguanosine. dGMP + H2O <=> Deoxyguanosine + Orthophosphate (R01968, EC 3.1.3.5, 3.1.3.89). Catalysed by 5'-nucleotidase: ARZXY2_3163; 5'-nucleotidase: nagD; 5'-nucleotidase: ARZXY2_1341.
dGMP <=> dGDP. ATP + dGMP <=> ADP + dGDP (R02090, EC 2.7.4.8). Catalysed by guanylate kinase: gmk.
N6-Succino-2-amino-2'-deoxyadenylate => dZMP. N6-Succino-2-amino-2'-deoxyadenylate <=> dZMP + Fumarate (R12851, EC 4.3.2.2). Catalysed by adenylosuccinate lyase: purB.
dZMP => dZDP. dZMP + ATP <=> dZDP + ADP (R12852, EC 2.7.4.8). Catalysed by guanylate kinase: gmk.
dZDP => dZTP. dZDP + ATP <=> dZTP + ADP (R12853, EC 2.7.4.6). Catalysed by nucleoside-diphosphate kinase: ndk.
Deoxyguanosine <=> Guanine. Deoxyguanosine + Orthophosphate <=> Guanine + 2-Deoxy-D-ribose 1-phosphate (R01969, EC 2.4.2.1). Catalysed by purine-nucleoside phosphorylase: punA.
dGTP => Deoxyguanosine. dGTP + H2O <=> Deoxyguanosine + Triphosphate (R01856, EC 3.1.5.1). Catalysed by dGTPase: dgt (ARZXY2_2555).
GTP => Guanosine 3'-diphosphate 5'-triphosphate. ATP + GTP <=> AMP + Guanosine 3'-diphosphate 5'-triphosphate (R00429, EC 2.7.6.5). Catalysed by GTP diphosphokinase / guanosine-3',5'-bis(diphosphate) 3'-diphosphatase: relA (ARZXY2_1672); GTP pyrophosphokinase: ARZXY2_3842.
Guanosine 3'-diphosphate 5'-triphosphate <=> Guanosine 3',5'-bis(diphosphate). Guanosine 3'-diphosphate 5'-triphosphate + H2O <=> Guanosine 3',5'-bis(diphosphate) + Orthophosphate (R03409, EC 3.6.1.11, 3.6.1.40). Catalysed by exopolyphosphatase / guanosine-5'-triphosphate,3'-diphosphate pyrophosphatase: ppx-gppA (ARZXY2_2748), ppx-gppA (ARZXY2_395).
Guanosine 3',5'-bis(diphosphate) <=> GDP. Guanosine 3',5'-bis(diphosphate) + H2O <=> GDP + Diphosphate (R00336, EC 3.1.7.2). Catalysed by GTP diphosphokinase / guanosine-3',5'-bis(diphosphate) 3'-diphosphatase: relA.
GTP => 3',5'-Cyclic GMP. GTP <=> 3',5'-Cyclic GMP + Diphosphate (R00434, EC 4.6.1.1). Catalysed by adenylate cyclase: ARZXY2_2614.
IDP <=> ITP. ATP + IDP <=> ADP + ITP (R00722, EC 2.7.4.6). Catalysed by nucleoside-diphosphate kinase: ndk.
ITP => IMP. ITP + H2O <=> IMP + Diphosphate (R00720, EC 3.6.1.66). Catalysed by XTP/dITP diphosphohydrolase: rdgB.
alpha-D-Ribose 1-phosphate <=> D-Ribose 5-phosphate (R01057, EC 5.4.2.2). Catalysed by phosphoglucomutase: pgm (ARZXY2_3818).
XTP => Xanthosine 5'-phosphate. XTP + H2O <=> Xanthosine 5'-phosphate + Diphosphate (R02720, EC 3.6.1.66). Catalysed by XTP/dITP diphosphohydrolase: rdgB.
dIDP <=> dITP. ATP + dIDP <=> ADP + dITP (R03530, EC 2.7.4.6). Catalysed by nucleoside-diphosphate kinase: ndk.
dITP => 2'-Deoxyinosine 5'-phosphate. dITP + H2O <=> 2'-Deoxyinosine 5'-phosphate + Diphosphate (R03531, EC 3.6.1.66). Catalysed by XTP/dITP diphosphohydrolase: rdgB.
Sulfate => Adenylyl sulfate. ATP + Sulfate <=> Diphosphate + Adenylyl sulfate (R00529, EC 2.7.7.4). Catalysed by sulfate adenylyltransferase subunit 1: cysN (ARZXY2_594); sulfate adenylyltransferase subunit 2: cysD (ARZXY2_593).
Adenylyl sulfate => 3'-Phosphoadenylyl sulfate. ATP + Adenylyl sulfate <=> ADP + 3'-Phosphoadenylyl sulfate (R00509, EC 2.7.1.25). Catalysed by adenylylsulfate kinase: ARZXY2_4902.
Adenylyl sulfate => P1,P4-Bis(5'-adenosyl)tetraphosphate. Adenylyl sulfate + ATP <=> Sulfate + P1,P4-Bis(5'-adenosyl)tetraphosphate (R01618, EC 2.7.7.53). Catalysed by ATP adenylyltransferase: ARZXY2_1657.

Name of this pathway: Purine metabolism - Arthrobacter sp. ZXY-2
KEGG pathway arx00230
Class: Metabolism > Nucleotide metabolism

## Modules complete in this genome
De novo purine biosynthesis, PRPP + glutamine => IMP (M00048)
Adenine ribonucleotide biosynthesis, IMP => ADP,ATP (M00049)
Guanine ribonucleotide biosynthesis, IMP => GDP,GTP (M00050)
Deoxyribonucleotide biosynthesis, ADP/GDP/CDP/UDP => dATP/dGTP/dCTP/dUTP (M00053)
PRPP biosynthesis, ribose-5P => PRPP (M00005)
